# Cardiolipin Biosynthesis CL(8:0/16:0/i-22:0/24:0) (SMP0314342)

Organism: Mus musculus
Category: Metabolite Pathway / Metabolic

## Description
Cardiolipin (CL) is an important component of the inner mitochondrial membrane where it constitutes about 20% of the total lipid composition. It is essential for the optimal function of numerous enzymes that are involved in mitochondrial energy metabolism (Wikipedia). Cardiolipin biosynthesis occurs mainly in the mitochondria, but there also exists an alternative synthesis route for CDP-diacylglycerol that takes place in the endoplasmic reticulum. This second route may supplement this pathway. All membrane-localized enzymes are coloured dark green in the image. First, dihydroxyacetone phosphate (or glycerone phosphate) from glycolysis is used by the cytosolic enzyme glycerol-3-phosphate dehydrogenase [NAD(+)] to synthesize sn-glycerol 3-phosphate. Second, the mitochondrial outer membrane enzyme glycerol-3-phosphate acyltransferase esterifies an acyl-group to the sn-1 position of sn-glycerol 3-phosphate to form 1-acyl-sn-glycerol 3-phosphate (lysophosphatidic acid or LPA). Third, the enzyme 1-acyl-sn-glycerol-3-phosphate acyltransferase converts LPA into phosphatidic acid (PA or 1,2-diacyl-sn-glycerol 3-phosphate) by esterifying an acyl-group to the sn-2 position of the glycerol backbone. PA is then transferred to the inner mitochondrial membrane to continue cardiolipin synthesis. Fourth, magnesium-dependent phosphatidate cytidylyltransferase catalyzes the conversion of PA into CDP-diacylglycerol. Fifth, CDP-diacylglycerol--glycerol-3-phosphate 3-phosphatidyltransferase synthesizes phosphatidylglycerophosphate (PGP). Sixth, phosphatidylglycerophosphatase and protein-tyrosine phosphatase dephosphorylates PGP to form phosphatidylglycerol (PG). Last, cardiolipin synthase catalyzes the synthesis of cardiolipin by transferring a phosphatidyl group from a second CDP-diacylglycerol to PG. It requires a divalent metal cation cofactor.

## Proteins
Glycerol-3-phosphate dehydrogenase [NAD(+)], cytoplasmic (Gpd1, P13707); Glycerol-3-phosphate dehydrogenase [NAD(+)], cytoplasmic (Gpd1, Q5DTS5); 1-Acyl-sn-glycerol-3-phosphate acyltransferase epsilon (Agpat5, Q9D1E8); 1-acyl-sn-glycerol-3-phosphate acyltransferase epsilon (Agpat5, Q8CGN6); Phosphatidate cytidylyltransferase 2 (Cds2, Q99L43); Phosphatidate cytidylyltransferase 2 (Cds2, Q6NSU1); CDP-diacylglycerol--glycerol-3-phosphate 3-phosphatidyltransferase, mitochondrial (Pgs1, Q8BHF7); CDP-diacylglycerol--glycerol-3-phosphate 3-phosphatidyltransferase, mitochondrial (Pgs1, Q8R4R7); Phosphatidylglycerophosphatase and protein-tyrosine phosphatase 1 (Ptpmt1, Q66GT5); Phosphatidylglycerophosphatase and protein-tyrosine phosphatase 1 (Ptpmt1, Q9D622); Glycerol-3-phosphate acyltransferase; Cardiolipin synthase

## Genes in the diagram
Gpam, Crls1

## Metabolites
Coenzyme A; Cytidine monophosphate; Cytidine triphosphate; Dihydroxyacetone phosphate; Glycerol 3-phosphate; Hydrogen Ion; LysoPA(8:0/0:0); NAD; NADH; Octanoyl-CoA; PA(8:0/16:0); PG(16:0/16:0); Phosphate; Pyrophosphate; Water

## Reactions among these elements
1. Dihydroxyacetone phosphate + NADH => Glycerol 3-phosphate + NAD; catalysed by Glycerol-3-phosphate dehydrogenase [NAD(+)], cytoplasmic (Gpd1)
2. Octanoyl-CoA + Glycerol 3-phosphate => Coenzyme A + LysoPA(8:0/0:0); catalysed by Glycerol-3-phosphate acyltransferase (Gpam)

## References
PMID 3027100, PMID 3755721, PMID 3015943, PMID 1721057, PMID 16682971, PMID 16141072